AGORA2 Oscillibacter sp KLE 1745: Vitamin B6 metabolism
Organism: Oscillibacter sp KLE 1745
6 reactions and 6 genes.
Reactions are grouped by the subsystem they have in other AGORA2 strains.

reaction | equation | compartment | EC | gene rule | PMID
Erythrose 4-phosphate dehydrogenase | D-Erythrose 4-phosphate + H2O + NAD+ ⇌ 4-Phospho-D-erythronate + 2 H+ + NADH | cytoplasm | 1.2.1.72 | HMPREF1546_RS02955 or HMPREF1546_RS11725 | -
O-Phospho-4-hydroxy-L-threonine:2-oxoglutarate aminotransferase | L-glutamate + 2-Oxo-3-hydroxy-4-phosphobutanoate ⇌ 2-Oxoglutarate + O-Phospho-4-hydroxy-L-threonine | cytoplasm | 2.6.1.52 | HMPREF1546_RS05680 | -
4-Hydroxy-L-threonine synthase | H2O + O-Phospho-4-hydroxy-L-threonine → 4-Hydroxy-L-threonine + phosphate | cytoplasm | 4.2.3.1 | HMPREF1546_RS17060 or HMPREF1546_RS17880 | -
Pyridoxamine Kinase | ATP + Pyridoxamine → ADP + H+ + Pyridoxamine 5-phosphate | cytoplasm | 2.7.1.35 | HMPREF1546_RS11705 | -
Pyridoxal Kinase | ATP + Pyridoxal → ADP + H+ + Pyridoxal 5-phosphate | cytoplasm | 2.7.1.35 | HMPREF1546_RS11705 | -
Pyridoxine Kinase | ATP + Pyridoxine → ADP + H+ + Pyridoxine 5-phosphate | cytoplasm | 2.7.1.35 | HMPREF1546_RS11705 | -

Genes: HMPREF1546_RS17060, HMPREF1546_RS17880, HMPREF1546_RS02955, HMPREF1546_RS11725, HMPREF1546_RS05680, HMPREF1546_RS11705